Cysteine and methionine metabolism in Secundilactobacillus kimchicus JCM 15530
Subsystem of Lactobacillus kimchicus JCM 15530 (Tjmoutinho/Lactobacillus), a genome-scale metabolic model of Secundilactobacillus kimchicus JCM 15530. It holds 15 reactions and 15 genes.
The model file names no subsystems; reactions are grouped by the subsystem or pathway that their identifiers have in BiGG, VMH, KEGG or MetaCyc, so a group may be only a fragment of its pathway.

1. acetyl-CoA:L-serine O-acetyltransferase (rxn00423_c), EC 2.3.1.30
   Acetyl-CoA + L-Serine → CoA + O-Acetyl-L-serine  (cytosol)
   Genes: 1302272_._5_._peg_._543

2. Methylthioadenosine methylthioribohydrolase (rxn01021_c), EC 3.2.2.16, 3.2.2.9
   H2O + 5-Methylthioadenosine ⇌ Adenine + 5-Methylthio-D-ribose  (cytosol)
   Genes: 1302272_._5_._peg_._464 and 1302272_._5_._peg_._464

3. S-Adenosyl-L-homocysteine homocysteinylribohydrolase (rxn00143_c), EC 3.2.2.9
   H2O + S-Adenosyl-homocysteine ⇌ Adenine + S-Ribosylhomocysteine  (cytosol)
   Genes: 1302272_._5_._peg_._464 and 1302272_._5_._peg_._464

4. L-Cysteine hydrogen-sulfide-lyase (deaminating; pyruvate-forming) (rxn00566_c), EC 4.1.99.1, 4.4.1.1, 4.4.1.28
   H2O + L-Cysteine → NH3 + Pyruvate + H+ + H2S  (cytosol)
   Genes: 1302272_._5_._peg_._542 or 1302272_._5_._peg_._843

5. O4-succinyl-L-homoserine:hydrogen sulfide S-(3-amino-3-carboxypropyl)transferase (rxn05957_c), EC 2.5.1.-, 2.5.1.48
   H2S + O-Succinyl-L-homoserine → Succinate + Homocysteine  (cytosol)
   Genes: 1302272_._5_._peg_._2365

6. 5-Methyltetrahydropteroyltri-L-glutamate:L-homocysteine S-methyltransferase (rxn03052_c), EC 2.1.1.14
   Homocysteine + 5-Methyltetrahydropteroyltri-L-glutamate ⇌ L-Methionine + Tetrahydropteroyltri-L-glutamate  (cytosol)
   Genes: 1302272_._5_._peg_._2533

7. ATP:L-methionine S-adenosyltransferase (rxn00126_c), EC 2.5.1.6
   H2O + ATP + L-Methionine → Phosphate + PPi + S-Adenosyl-L-methionine + H+  (cytosol)
   Genes: 1302272_._5_._peg_._4

8. 2-keto-4-methylthiobutyrate transamination (rxn05108_c), EC 2.6.1.5, 2.6.1.57
   L-Glutamate + 4-methylthio 2-oxobutyrate ⇌ 2-Oxoglutarate + L-Methionine  (cytosol)
   Genes: 1302272_._5_._peg_._1536

9. O-acetyl-L-homoserine:hydrogen sulfide S-(3-amino-3-carboxypropyl)transferase (rxn00952_c), EC 2.5.1.49, 4.2.99.10
   H2S + O-Acetyl-L-homoserine → Acetate + Homocysteine  (cytosol)
   Genes: 1302272_._5_._peg_._2365

10. O-Acetyl-L-homoserine succinate-lyase (adding cysteine) (rxn02302_c), EC 2.5.1.48
   L-Cysteine + O-Acetyl-L-homoserine ⇌ Acetate + H+ + Cystathionine  (cytosol)
   Genes: 1302272_._5_._peg_._842

11. Acetyl-CoA:L-homoserine O-acetyltransferase (rxn01303_c), EC 2.3.1.31
   Acetyl-CoA + L-Homoserine → CoA + O-Acetyl-L-homoserine  (cytosol)
   Genes: 1302272_._5_._peg_._2555

12. O-acetyl-L-homoserine acetate-lyase (L-homocysteine forming) (rxn06078_c)
   H2S2O3 + O-Acetyl-L-homoserine + trdrd → Acetate + H+ + Sulfite + Homocysteine + trdox  (cytosol)
   Genes: 1302272_._5_._peg_._2365

13. 3-Mercaptolactate:NAD+ oxidoreductase (rxn02228_c), EC 1.1.1.27
   NAD + 3-Mercaptolactate ⇌ NADH + H+ + Mercaptopyruvate  (cytosol)
   Genes: 1302272_._5_._peg_._1062 or 1302272_._5_._peg_._600 or 1302272_._5_._peg_._727 or 1302272_._5_._peg_._795

14. Succinyl-CoA:L-homoserine O-succinyltransferase (rxn01304_c), EC 2.3.1.46
   Succinyl-CoA + L-Homoserine → CoA + O-Succinyl-L-homoserine  (cytosol)
   Genes: 1302272_._5_._peg_._1123

15. O-Succinyl-L-homoserine succinate-lyase (deaminating; 2-oxobutanoate-forming) (rxn00740_c), EC 2.5.1.48, 4.3.1.-
   H2O + O-Succinyl-L-homoserine → NH3 + Succinate + H+ + 2-Oxobutyrate  (cytosol)
   Genes: 1302272_._5_._peg_._842

Genes: 1302272_._5_._peg_._543, 1302272_._5_._peg_._464, 1302272_._5_._peg_._2365, 1302272_._5_._peg_._2533, 1302272_._5_._peg_._542, 1302272_._5_._peg_._843, 1302272_._5_._peg_._4, 1302272_._5_._peg_._842, 1302272_._5_._peg_._2555, 1302272_._5_._peg_._1062, 1302272_._5_._peg_._600, 1302272_._5_._peg_._727, 1302272_._5_._peg_._795, 1302272_._5_._peg_._1536, 1302272_._5_._peg_._1123